rm_C_griseus (natJimenez/eukaryo_methods): Reactions with no subsystem (part 3 of 7)
Organism: an organism or community that the file does not name
1092 reactions and 1542 genes.

314. homocarnosine synthase, EC 6.3.2.11
   4-aminobutanoate + ATP + L-histidine → ADP + homocarnosine + H+ + phosphate  (system)
   Genes: EGW12382.1 or EGW12384.1

315. L-thyroxine phenol UDP-glucuronosyltransferase, EC 2.4.1.17
   L-thyroxine + UDP-alpha-D-glucuronate → L-thyroxine phenolic beta-D-glucuronide + H+ + UDP  (system)
   Genes: EGV91482.1

316. trimethylamine monooxygenase, EC 1.14.13.148
   NADPH + oxygen + trimethylamine → NADP+ + trimethylamine N-oxide + H2O  (system)
   Genes: EGW03294.1 or EGW03295.1 or EGW09227.1 or EGW10325.1 or EGW10326.1
   Rhea 31980

317. B type 1 antigen 4-L-fucosyltransferase, EC 2.4.1.65
   GDP-beta-L-fucose + Type-1-B-antigen → GDP + H+ + Type-BLeb-antigen  (system)
   Genes: EGV93733.1 or EGV93734.1

318. 4alpha-carboxy-5alpha-cholesta-7,24-dien-3beta-ol dehydrogenase/C4-decarboxylase, EC 1.1.1.418
   4alpha-carboxy-5alpha-cholesta-7,24-dien-3beta-ol + NAD+ → CO2 + 5alpha-cholesta-7,24-dien-3-one + NADH  (system)
   Genes: EGV94139.1

319. N1,N12-diacetylspermidine oxidase, EC 1.5.3.13
   N1,N12-diacetylspermine + oxygen + H2O → 3-acetamidopropanal + N1-acetylspermidine + hydrogen peroxide  (system)
   Genes: EGW10075.1
   Evidence: PMID 16354669
   Rhea 25869

320. 4alpha-carboxy-4beta,14alpha-dimethyl-9beta,19-cyclo-5alpha-ergost-24(241)-en-3beta-ol 3-dehydrogenase;3beta-hydroxysteroid dehydrogenase / C4-decarboxylase;3beta-hydroxysteroid dehydrogenase/C4-decarboxylase, EC 1.1.1.418
   4alpha-carboxy-4beta,14alpha-dimethyl-9beta,19-cyclo-5alpha-ergost-24(241)-en-3beta-ol + NAD+ → CO2 + cycloeucalenone + NADH  (system)
   Genes: EGV94139.1

321. peptide:N-glycanase, EC 3.5.1.52
   CPD-8541 + H2O → N-acetyl-beta-glucosaminylamine + H+ + Protein-L-Aspartates  (system)
   Genes: EGV92260.1

322. alpha-linolenoyl-CoA 6-desaturase, EC 1.14.19.3
   2 FERROCYTOCHROME-B5 + alpha-linolenoyl-CoA + oxygen + 2 H+ → stearidonoyl-CoA + 2 FERRICYTOCHROME-B5 + 2 H2O  (system)
   Genes: EGW01529.1 or EGW12936.1 or EGW12937.1
   Rhea 47145

323. 3-oxo-dihomo gamma-linolenoyl-CoA synthase;3-oxo-icosatetraenoyl-CoA synthase
   stearidonoyl-CoA + malonyl-CoA + H+ → CO2 + CoA + (8Z,11Z,14Z,17Z)-3-oxoicosatetraenoyl-CoA  (system)
   Genes: EGW07637.1

324. glyoxalase III
   glyoxal + H2O → glycolate + H+  (system)
   Genes: EGV98056.1
   Rhea 51673

325. tRNA (guanine10-N2)-monomethyltransferase, EC 2.1.1.214
   Guanine10-in-tRNA + S-adenosyl-L-methionine → S-adenosyl-L-homocysteine + H+ + tRNA-Containing-N2-Methylguanine-10  (system)
   Genes: EGW06849.1

326. cis-prenyltransferase, EC 2.5.1.87
   13 isopentenyl diphosphate + (2E,6E)-farnesyl diphosphate → di-trans, poly-cis-polyprenyl diphosphate (C80) + 13 diphosphate  (system)
   Genes: EGW10185.1
   Evidence: PMID 9858571, 10908715

327. 2-dihydro-NAD oxidase, EC 1.6.3.5
   1,2-dihydro-beta-NAD + oxygen + H+ → hydrogen peroxide + NAD+  (system)
   Genes: EGW14725.1

328. albendazole monooxygenase (sulfoxide-forming), EC 1.14.14.73
   albendazole + oxygen + Red-NADPH-Hemoprotein-Reductases → ALBENDAZOLE-S-OXIDE + Ox-NADPH-Hemoprotein-Reductases + H2O  (system)
   Genes: EGV93386.1 or EGV96296.1 or EGV97799.1 or EGV99122.1 or EGV99123.1 or EGW10540.1 or EGW10541.1 or EGW10542.1 or EGW10545.1 or EGW10673.1 or EGW10675.1 or EGW10676.1 or EGW10677.1 or EGW10678.1 or EGW14815.1

329. linoleoylethanolamide amidohydrolase, EC 3.5.1.60
   linoleoyl ethanolamide + H2O → ethanolamine + linoleate  (system)
   Genes: EGV94571.1

330. acyl-CoA synthetase;Very long-chain acyl-CoA synthetase;linoleate:CoA ligase (AMP-forming), EC 6.2.1.3
   ATP + CoA + linoleate → AMP + linoleoyl-CoA + diphosphate  (system)
   Genes: EGV98135.1 or EGW04996.1 or EGW06764.1
   Rhea 33652

331. 3-oxo-(11Z,14Z)-icosa-11,14-dienoyl-CoA synthase;(11Z,14Z)-3-oxoicosadienoyl-CoA synthase, EC 2.3.1.199
   linoleoyl-CoA + malonyl-CoA + H+ → CO2 + CoA + (11Z,14Z)-3-oxoicosadienoyl-CoA  (system)
   Genes: EGV92053.1 or EGW08122.1

332. linoleoyl-CoA:cholesterol O-acyltransferase, EC 2.3.1.26
   cholesterol + linoleoyl-CoA → CoA + cholesteryl linoleate  (system)
   Genes: EGV96019.1

333. trans-2-hexenal reductase;trans-hexenal reductase;trans-2-hexenal reducatase, EC 1.1.1.2
   NADPH + H+ + (E)-2-hexenal → NADP+ + (E)-2-hexenol  (system)
   Genes: EGW00847.1 or EGW00848.1 or EGW00852.1 or EGW12588.1
   Evidence: PMID 21169366

334. bupropion hydroxylase, EC 1.14.14.1
   bupropion + oxygen + Red-NADPH-Hemoprotein-Reductases → hydroxybupropion + Ox-NADPH-Hemoprotein-Reductases + H2O  (system)
   Genes: EGV94946.1 or EGW12120.1 or EGW12121.1 or EGW12122.1 or EGW13194.1 or EGW13195.1 or EGW14144.1 or EGW14145.1 or EGW15275.1

335. 3-oxo-lignoceroyl-CoA reductase;3-oxolignoceroyl-CoA reductase, EC 1.1.1.330
   3-oxolignoceroyl-CoA + NADPH + H+ → (3R)-3-hydroxylignoceroyl-CoA + NADP+  (system)
   Genes: EGV94125.1 or EGW13114.1
   Evidence: PMID 14004466

336. 3-hydroxy-lignoceroyl-CoA dehydratase, EC 4.2.1.134
   (3R)-3-hydroxylignoceroyl-CoA → trans-lignocer-2-enoyl-CoA + H2O  (system)
   Genes: EGV96410.1

337. trans-lignocero-2-enoyl-CoA reductase;trans-lignocer-2-enoyl-CoA reductase, EC 1.3.1.93
   trans-lignocer-2-enoyl-CoA + NADPH + H+ → lignoceroyl-CoA + NADP+  (system)
   Genes: EGW00658.1

338. C24 dihydroceramide synthase, EC 2.3.1.297
   lignoceroyl-CoA + sphinganine → CoA + N-(tetracosanoyl)-sphinganine + H+  (system)
   Genes: EGV94815.1

339. 3-methoxy-4-hydroxyphenylglycol dehydrogenase, EC 1.1.1.1
   3-methoxy-4-hydroxyphenylglycol + NAD+ ⇌ 3-methoxy-4-hydroxyphenylglycolaldehyde + NADH + H+  (system)
   Genes: EGW14413.1 or EGW15111.1 or EGW15117.1

340. carbonyl sulfide monooxygenase
   carbon disulfide + oxygen + Red-NADPH-Hemoprotein-Reductases → sulfinylidenemethanethione + Ox-NADPH-Hemoprotein-Reductases + H2O  (system)
   Genes: EGW02827.1

341. nicotine hydroxylase, EC 1.14.14.1
   (S)-nicotine + oxygen + Red-NADPH-Hemoprotein-Reductases → 2'-hydroxynicotine + Ox-NADPH-Hemoprotein-Reductases + H2O  (system)
   Genes: EGW06420.1 or EGW06423.1 or EGW06424.1 or EGW06425.1 or EGW06426.1 or EGW12817.1 or EGW12818.1

342. steryl ester hydrolase, EC 3.1.1.13
   ergosteryl oleate + H2O → ergosterol + oleate + H+  (system)
   Genes: EGV91921.1 or EGV91922.1 or EGV91923.1 or EGV91924.1 or EGV91927.1 or EGV91928.1 or EGV91935.1
   Evidence: PMID 10672016

343. tryptamine N-methyltransferase, EC 2.1.1.49
   S-adenosyl-L-methionine + tryptamine → S-adenosyl-L-homocysteine + N-methyltryptamine + H+  (system)
   Genes: EGV93265.1 or EGW05194.1

344. malonamate-CoA ligase
   ATP + CoA + malonamate → AMP + malonamoyl-CoA + diphosphate  (system)
   Genes: EGV99221.1
   Evidence: PMID 20534346

345. tetracosapentaenoyl-CoA 6-desaturase, EC 1.14.19.3
   (9Z,12Z,15Z,18Z,21Z)-tetracosapentaenoyl-CoA + 2 FERROCYTOCHROME-B5 + oxygen + 2 H+ → (6Z,9Z,12Z,15Z,18Z,21Z)-tetracosahexaenoyl-CoA + 2 FERRICYTOCHROME-B5 + 2 H2O  (system)
   Genes: EGW01529.1 or EGW12936.1 or EGW12937.1

346. (6Z,9Z,12Z,15Z,18Z,21Z)-tetracosahexaenoyl-CoA oxidase, EC 1.3.3.6
   (6Z,9Z,12Z,15Z,18Z,21Z)-tetracosahexaenoyl-CoA + oxygen → (2E,6Z,9Z,12Z,15Z,18Z,21Z)-tetracosaheptaenoyl-CoA + hydrogen peroxide  (system)
   Genes: EGW04673.1

347. (2E,6Z,9Z,12Z,15Z,18Z,21Z)-tetracosaheptaenoyl-CoA hydratase, EC 4.2.1.17
   (2E,6Z,9Z,12Z,15Z,18Z,21Z)-tetracosaheptaenoyl-CoA + H2O → (3S,6Z,9Z,12Z,15Z,18Z,21Z)-3-hydroxytetracosahexaenoyl-CoA  (system)
   Genes: EGV95900.1

348. (3S)-hydroxy-(6Z,9Z,12Z,15Z,18Z,21Z)-tetracosahexaenoyl-CoA dehydrogenase
   (3S,6Z,9Z,12Z,15Z,18Z,21Z)-3-hydroxytetracosahexaenoyl-CoA + NAD+ → (6Z,9Z,12Z,15Z,18Z,21Z)-3-oxotetracosahexaenoyl-CoA + NADH + H+  (system)
   Genes: EGV95900.1
   Evidence: PMID 20558530

349. 3-oxohexacosahexaenoyl-CoA synthase, EC 2.3.1.199
   (6Z,9Z,12Z,15Z,18Z,21Z)-tetracosahexaenoyl-CoA + malonyl-CoA + H+ → CO2 + CoA + (8Z,11Z,14Z,17Z,20Z,23Z)-3-oxohexacosahexaenoyl-CoA  (system)
   Genes: EGV95048.1

350. phosphatidyl-N-dimethylethanolamine N-methyltransferase, EC 2.1.1.71
   CPD-160 + S-adenosyl-L-methionine → S-adenosyl-L-homocysteine + PHOSPHATIDYLCHOLINE + H+  (system)
   Genes: EGV98953.1
   Rhea 32740

351. sphingomyelin synthase, EC 2.7.8.27
   N-Acylsphingosine + PHOSPHATIDYLCHOLINE → DIACYLGLYCEROL + N-acyl-sphingosylphosphorylcholine  (system)
   Genes: EGV97821.1 or EGW01193.1 or EGW07353.1

352. phosphatidyl phospholipase B
   PHOSPHATIDYLCHOLINE + 2 H2O → 2 Carboxylates + sn-glycero-3-phosphocholine + 2 H+  (system)
   Genes: EGW07285.1
   Evidence: PMID 15044461, 15611060, 16731034

353. dihydroceramidase, EC 3.5.1.23
   CPD3DJ-82 + H2O ⇌ sphinganine + Carboxylates  (system)
   Genes: EGW04282.1
   Evidence: PMID 5775951, 5805303

354. C22 dihydroceramide synthase, EC 2.3.1.297
   docosanoyl-CoA + sphinganine → CoA + N-(docosanoyl)-sphinganine + H+  (system)
   Genes: EGV94815.1

355. C18 dihydroceramide synthase, EC 2.3.1.299
   sphinganine + stearoyl-CoA → CoA + N-(stearoyl)-sphinganine + H+  (system)
   Genes: EGV97428.1 or EGW03394.1

356. C14 dihydroceramide synthase, EC 2.3.1.24
   sphinganine + myristoyl-CoA → CoA + N-(myristoyl)-sphinganine + H+  (system)
   Genes: EGV95637.1

357. C20 dihydroceramide synthase
   sphinganine + arachidoyl-CoA → CoA + N-(arachidoyl)-sphinganine + H+  (system)
   Genes: EGW03394.1

358. C16 dihydroceramide synthase;sphinganine N-palmitoyltransferase, EC 2.3.1.291
   sphinganine + palmitoyl-CoA → CoA + N-(palmitoyl)-sphinganine + H+  (system)
   Genes: EGV95637.1

359. C26 dihydroceramide synthase, EC 2.3.1.297
   sphinganine + cerotoyl-CoA → CoA + N-(hexacosanoyl)-sphinganine + H+  (system)
   Genes: EGV94815.1

360. lecithin:11-cis retinol acyltransferase, EC 2.3.1.135
   CRPB-11-Cis-Retinol + PHOSPHATIDYLCHOLINE → 11-Cis-Retinyl-Esters + 2-Acylglycero-Phosphocholines + Cellular-Retinol-Binding-Proteins  (system)
   Genes: EGV95976.1
   Evidence: PMID 3410848, 2722792

361. phospholipase A2;phosphatidylcholine sn-2 acylhydrolase;phosphatidylcholine 2-acylhydrolase, EC 3.1.1.4
   PHOSPHATIDYLCHOLINE + H2O → 2-Lysophosphatidylcholines + Fatty-Acids + H+  (system)
   Genes: EGV93160.1 or EGV97246.1 or EGV97248.1 or EGV99553.1 or EGW05310.1 or EGW05311.1 or EGW05312.1 or EGW05313.1 or EGW05314.1 or EGW05315.1 or EGW05316.1 or EGW15267.1
   Rhea 15802; KEGG R01313

362. phospholipase A1;phosphatidylcholine sn-1 acylhydrolase, EC 3.1.1.32
   PHOSPHATIDYLCHOLINE + H2O → 2-Acylglycero-Phosphocholines + Fatty-Acids + H+  (system)
   Genes: EGW09149.1
   Evidence: PMID 21477884
   Rhea 18690; KEGG R01314

363. phosphatidylcholine:phosphatidylethanolamine N-acyltransferase;phosphatidylchole:phosphatidylethanolamine N-acyltransferase
   L-1-PHOSPHATIDYL-ETHANOLAMINE + PHOSPHATIDYLCHOLINE → 2-Acylglycero-Phosphocholines + N-Acylphosphatidylethanolamines + H+  (system)
   Genes: EGW09149.1

364. N-acyl-phosphatidylethanolamine sn-2 acylhydrolase, EC 3.1.1.4
   N-Acylphosphatidylethanolamines + H2O → Fatty-Acids + N-Acyl-2-lyso-PE + H+  (system)
   Genes: EGV98699.1 or EGW04088.1

365. N-acyl-1-acyl-2-lysophosphatidylethanolamine phosphodiesterase;N-acyl-1-acyl-lysophosphatidylethanolamine sn-1 acylhydrolase, EC 3.1.1.4
   N-Acyl-2-lyso-PE + H2O → Fatty-Acids + Glycero-3-Phospho-N-Acylethanolamine + H+  (system)
   Genes: EGV98699.1 or EGV99680.1 or EGW04088.1 or EGW04714.1 or EGW04715.1 or EGW08241.1 or EGW09847.1 or EGW13959.1 or EGW14458.1

366. sn-glycero-3-phospho-N-(acyl)ethanolamine phosphodiesterase, EC 3.1.4.46
   Glycero-3-Phospho-N-Acylethanolamine + H2O → sn-glycerol 3-phosphate + N-Acylethanolamines + H+  (system)
   Genes: EGW09417.1

367. N-acyl-phosphatidylethanolamine sn-1 acylhydrolase, EC 3.1.1.32
   N-Acylphosphatidylethanolamines + H2O → Fatty-Acids + N-Acyl-1-lyso-PE + H+  (system)
   Genes: EGV98699.1 or EGW04088.1

368. N-acyl-2-acyl-lysophosphatidylethanolamine sn-2 acylhydrolase, EC 3.1.1.4
   N-Acyl-1-lyso-PE + H2O → Fatty-Acids + Glycero-3-Phospho-N-Acylethanolamine + H+  (system)
   Genes: EGV98699.1 or EGW04088.1

369. N-acylphosphatidylethanolamine-hydrolysing phospholipase, EC 3.1.4.54
   N-Acylphosphatidylethanolamines + H2O → L-PHOSPHATIDATE + N-Acylethanolamines + H+  (system)
   Genes: EGV92780.1
   Rhea 27769

370. phosphatidate sn-1 afylhydrolase
   L-PHOSPHATIDATE + H2O → 2-Acyl-sn-glycerol-3-phosphates + Fatty-Acids + H+  (system)
   Genes: EGW01220.1

371. peptidyl-prolyl cis-trans isomerase;Peptidyl-prolyl cis-trans isomerase B, EC 5.2.1.8
   CPD-8624 ⇌ CPD-8625  (system)
   Genes: EGV92544.1 or EGV92581.1 or EGV92607.1 or EGV93326.1 or EGV94531.1 or EGV95192.1 or EGV95644.1 or EGV96336.1 or EGV98423.1 or EGV98608.1 or EGV99447.1 or EGV99657.1 or EGW00077.1 or EGW00520.1 or EGW00927.1 or EGW01973.1 or EGW02386.1 or EGW03514.1 or EGW03564.1 or EGW04887.1 or EGW07173.1 or EGW07359.1 or EGW08638.1 or EGW08656.1 or EGW09576.1 or EGW09827.1 or EGW09840.1 or EGW10295.1 or EGW10562.1 or EGW10659.1 or EGW12040.1 or EGW12099.1 or EGW13356.1
   Rhea 16240; KEGG R04273

372. stirene oxide hydrolase, EC 3.3.2.9
   2-Phenyloxirane + H2O → (1S)-1-phenylethane-1,2-diol  (system)
   Genes: EGW07603.1 or EGW07604.1 or EGW11169.1

373. 2'-deoxyadenosine kinase (UTP), EC 2.7.1.74
   2'-deoxyadenosine + UTP ⇌ dAMP + H+ + UDP  (system)
   Genes: EGW00581.1

374. oleoyl-CoA:lysophosphatidylethanolamine acyltransferase;acyl-CoA:lyso-phosphatidylethanolamine acyltransferase, EC 2.3.1.23
   1-(oleoyl)-sn-glycero-3-phosphoethanolamine + oleoyl-CoA ⇌ CoA + 1-18:1-2-18:1-phosphatidylethanolamine  (system)
   Genes: EGV99228.1
   Evidence: PMID 20016004

375. 16S rRNA m4C1402 methyltransferase, EC 2.1.1.199
   16S-rRNA-cytidine1402 + S-adenosyl-L-methionine → 16S-rRNA-N4-methylcytidine1402 + S-adenosyl-L-homocysteine + H+  (system)
   Genes: EGW11857.1
   Rhea 42929

376. 3-oxoacyl CoA thiolase;3-ketoacyl-CoA thiolase, peroxisomal;OPC8-3-ketoacyl-CoA thiolase, EC 2.3.1.16
   CoA + 3-oxo-2-(cis-2'-pentenyl)-cyclopentane-1-(3-oxooctanoyl)-CoA → acetyl-CoA + 3-oxo-2-(cis-2'-pentenyl)-cyclopentane-1-hexanoyl-CoA  (system)
   Genes: EGW00823.1 or EGW00828.1

377. N-terminal methionine Nalpha-acetyltransferase, EC 2.3.1.259
   acetyl-CoA + L-methionyl--Membrane-Protein → CoA + N-Ac-L-Met-L-Lys-Membrane-Protein + H+  (system)
   Genes: EGV93633.1
   Rhea 50605

378. N-terminal L-methionine Nalpha-acetyltransferase;N-terminal methionine Nalpha-acetyltransferase, EC 2.3.1.258, 2.3.1.256
   acetyl-CoA + L-methionyl-L-phenylalanyl-Protein → CoA + N-Ac-L-methionyl-L-phenylalanyl-Protein + H+  (system)
   Genes: EGW03439.1 or EGW03540.1 or EGW07488.1 or EGW11208.1
   Rhea 50529

379. spermine N1-acetyltransferase, EC 2.3.1.57
   acetyl-CoA + spermine → CoA + N1-acetylspermine + H+  (system)
   Genes: EGV92448.1 or EGW11337.1
   Evidence: PMID 16756494
   Rhea 33100

380. N-terminal L-methionine Nalpha-acetyltransferase, EC 2.3.1.258
   acetyl-CoA + L-methionyl-L-alanyl-Protein → CoA + N-Ac-L-methionyl-L-alanyl-Protein + H+  (system)
   Genes: EGW03439.1
   Rhea 50565

381. N-terminal methionine Nalpha-acetyltransferase, EC 2.3.1.254
   acetyl-CoA + L-methionyl-L-glutamyl-Protein → CoA + N-Ac-L-methionyl-L-glutamyl-Protein + H+  (system)
   Genes: EGV95390.1 or EGW07425.1
   Rhea 50489

382. N-terminal L-methionine Nalpha-acetyltransferase, EC 2.3.1.258, 2.3.1.256
   acetyl-CoA + L-methionyl-L-tyrosinyl-Protein → CoA + N-Ac-L-methionyl-L-tyrosinyl-Protein + H+  (system)
   Genes: EGW03439.1 or EGW03540.1 or EGW07488.1 or EGW11208.1
   Rhea 50533

383. N-terminal methionine Nalpha-acetyltransferase, EC 2.3.1.254
   acetyl-CoA + L-methionyl-L-asparaginyl-Protein → CoA + N-Ac-L-methionyl-L-asparaginyl-Protein + H+  (system)
   Genes: EGV95390.1 or EGW07425.1
   Rhea 50485

384. Nalpha-acetyl-L-methionine-peptidase, EC 3.4.19.1
   N-Ac-L-methionyl-L-asparaginyl-Protein + H2O → N-acetyl-L-methionine + N-terminal-asparagine  (system)
   Genes: EGW08934.1

385. protein N-terminal asparagine amidohydrolase, EC 3.5.1.121
   N-terminal-asparagine + H2O → ammonium + Proteins-With-N-Terminal-Asp  (system)
   Genes: EGV93004.1
   Rhea 50677

386. arginyl-tRNA--protein transferase, EC 2.3.2.8
   Charged-ARG-tRNAs + Proteins-With-N-Terminal-Asp → ARG-tRNAs + L-arginyl-L-aspartyl-Peptides + H+  (system)
   Genes: EGW11696.1

387. N-terminal methionine Nalpha-acetyltransferase, EC 2.3.1.256
   acetyl-CoA + L-methionyl-L-isoleucyl-Protein → CoA + N-Ac-L-methionyl-L-isoleucyl-Protein + H+  (system)
   Genes: EGW03540.1 or EGW07488.1 or EGW11208.1
   Rhea 50525

388. N-terminal L-methionine Nalpha-acetyltransferase, EC 2.3.1.258
   acetyl-CoA + L-methionyl-L-threonyl-Protein → CoA + N-Ac-L-methionyl-L-threonyl-Protein + H+  (system)
   Genes: EGW03439.1
   Rhea 50577

389. spermidine N1-acetyltransferase, EC 2.3.1.57
   acetyl-CoA + spermidine → CoA + N1-acetylspermidine + H+  (system)
   Genes: EGV92448.1 or EGW11337.1
   Evidence: PMID 16756494
   Rhea 28150

390. N-terminal methionine Nalpha-acetyltransferase, EC 2.3.1.254
   acetyl-CoA + L-methionyl-L-aspartyl-Protein → CoA + N-Ac-L-methionyl-L-aspartyl-Protein + H+  (system)
   Genes: EGV95390.1 or EGW07425.1
   Rhea 50481

391. N-terminal L-methionine Nalpha-acetyltransferase, EC 2.3.1.258
   acetyl-CoA + L-methionyl-L-valyl-Protein → CoA + N-Ac-L-methionyl-L-valyl-Protein + H+  (system)
   Genes: EGW03439.1
   Rhea 50573

392. N-terminal cysteine Nalpha-acetyltransferase, EC 2.3.1.255
   acetyl-CoA + N-terminal-L-cysteine → CoA + N-terminal-N-Ac-L-cysteine + H+  (system)
   Genes: EGV92089.1 or EGV98965.1 or EGW07011.1 or EGW09131.1 or EGW09132.1 or EGW09134.1 or EGW10743.1
   Rhea 50513

393. cysteine-S-4-hydroxy-2-nonenal N-acetyltransferase, EC 2.3.1.80
   acetyl-CoA + S-(4-hydroxy-nonenal-3-yl)-L-cysteine → CoA + 4-hydroxy-2-nonenal-N-acetyl-L-cysteine + H+  (system)
   Genes: EGW02932.1 or EGW02933.1 or EGW02934.1 or EGW02935.1 or EGW09949.1 or EGW09950.1

394. 4-hydroxy-2-nonenal-N-acetyl-L-cysteine deacetylase
   4-hydroxy-2-nonenal-N-acetyl-L-cysteine + H2O → acetate + S-(4-hydroxy-nonenal-3-yl)-L-cysteine  (system)
   Genes: EGW12365.1

395. [histone 2A] N-terminal L-serine Nalpha-acetyltransferase, EC 2.3.1.257
   acetyl-CoA + N-terminal-L-Serine-Histone-H2A → CoA + N-terminal-N-Ac-L-Serine-Histone-2A + H+  (system)
   Genes: EGW02841.1
   Rhea 50601

396. histone acetyltransferase, EC 2.3.1.48
   acetyl-CoA + Histone-L-lysine → CoA + Histone-Acetyl-Lysine + H+  (system)
   Genes: EGV98241.1
   Rhea 21993; KEGG R03552

397. histone acetyllysine N-acetyltransferase, EC 2.3.1.286
   Histone-Acetyl-Lysine + NAD+ + H2O → 2''-O-acetyl-ADP-ribose + Histone-L-lysine + nicotinamide  (system)
   Genes: EGW03730.1
   Evidence: PMID 11893743

398. N-terminal glycine Nalpha-acetyltransferase, EC 2.3.1.255
   acetyl-CoA + N-terminal-glycine → CoA + N-terminal-N-Ac-glycine + H+  (system)
   Genes: EGV92089.1 or EGV98965.1 or EGW07011.1 or EGW09131.1 or EGW09132.1 or EGW09134.1 or EGW10743.1
   Rhea 50497

399. acetyl-CoA carboxylase;biotin carboxylase;acetyl/propionyl-coa carboxylase alpha chain;acetyl-CoA carboxyltransferase;acetyl CoA carboxytransferase;acetyl-CoA carboxytransferase, EC 2.1.3.15
   acetyl-CoA + carboxybiotin-L-lysine-in-BCCP-dimers → malonyl-CoA + biotin-L-lysine-in-BCCP-dimers  (system)
   Genes: EGV94920.1 or EGV97372.1 or EGW10621.1

400. 3-oxo-tetracosatetraenoyl-CoA synthase
   adrenoyl-CoA + malonyl-CoA + H+ → CO2 + CoA + (9Z,12Z,15Z,18Z)-3-oxotetracosatetraenoyl-CoA  (system)
   Genes: EGW05073.1

401. 3-oxotriacontanoyl-CoA synthase, EC 2.3.1.199
   octacosanoyl-CoA + malonyl-CoA + H+ → CO2 + CoA + 3-oxotriacontanoyl-CoA  (system)
   Genes: EGV95048.1

402. 3-oxotriacontanoyl-CoA reductase, EC 1.1.1.330
   3-oxotriacontanoyl-CoA + NADPH + H+ → (3R)-3-hydroxytriacontanoyl-CoA + NADP+  (system)
   Genes: EGV94125.1 or EGW13114.1
   Evidence: PMID 14004466

403. 3-oxotetratriacontanoyl-CoA synthase, EC 2.3.1.199
   dotriacontanoyl-CoA + malonyl-CoA + H+ → CO2 + CoA + 3-oxotetratriacontanoyl-CoA  (system)
   Genes: EGV95048.1

404. 3-oxotetratriacontanoyl-CoA reductase, EC 1.1.1.330
   3-oxotetratriacontanoyl-CoA + NADPH + H+ → (3R)-3-hydroxytetratriacontanoyl-CoA + NADP+  (system)
   Genes: EGV94125.1 or EGW13114.1
   Evidence: PMID 14004466

405. 3-oxo-behenoyl-CoA synthase;3-oxodocosanoyl-CoA synthase;3-oxo-behenyl-CoA synthase, EC 2.3.1.199
   arachidoyl-CoA + malonyl-CoA + H+ → CO2 + CoA + 3-oxobehenoyl-CoA  (system)
   Genes: EGV98249.1

406. 3-oxobehenoyl-CoA reductase;3-oxo-behenoyl-CoA reductase, EC 1.1.1.330
   3-oxobehenoyl-CoA + NADPH + H+ → (3R)-3-hydroxybehenoyl-CoA + NADP+  (system)
   Genes: EGV94125.1 or EGW13114.1
   Evidence: PMID 14004466

407. 3-hydroxy-behenoyl-CoA dehydratase, EC 4.2.1.134
   (3R)-3-hydroxybehenoyl-CoA → trans-docos-2-enoyl-CoA + H2O  (system)
   Genes: EGV96410.1

408. trans-docosan-2-enoyl-CoA reductase;trans-docos-2-enoyl-CoA reductase, EC 1.3.1.93
   trans-docos-2-enoyl-CoA + NADPH + H+ → docosanoyl-CoA + NADP+  (system)
   Genes: EGW00658.1

409. (11Z)-3-oxoicosa-11-enoyl-CoA synthase;3-oxo-(11Z)-icos-11-enoyl-CoA synthase;(11Z)-3-oxoicosenoyl-CoA synthase;3-oxo-(11Z)-eicos-11-enoyl-CoA synthase, EC 2.3.1.199
   malonyl-CoA + oleoyl-CoA + H+ → CO2 + CoA + (11Z)-3-oxoicosa-11-enoyl-CoA  (system)
   Genes: EGV92053.1 or EGV98249.1 or EGW08122.1

410. 3-oxohexacosatetraenoyl-CoA synthase, EC 2.3.1.199
   (9Z,12Z,15Z,18Z)-tetracosatetraenoyl-CoA + malonyl-CoA + H+ → CO2 + CoA + (11Z,14Z,17Z,20Z)-3-oxohexacosatetraenoyl-CoA  (system)
   Genes: EGV95048.1

411. lauroyl elongase
   lauroyl-CoA + malonyl-CoA + H+ → CO2 + CoA + 3-oxomyristoyl-CoA  (system)
   Genes: EGW10410.1

412. 3-oxodihomo gamma-linolenoyl-CoA synthase;3-oxo-dihomo gamma-linolenoyl-CoA synthase
   gamma-linolenoyl-CoA + malonyl-CoA + H+ → CO2 + CoA + 3-oxodihomo gamma-linolenoyl-CoA  (system)
   Genes: EGV92053.1 or EGW07637.1 or EGW08122.1

413. 3-oxo-icosapentaenoyl-CoA synthase;3-oxo-docosapentaenoyl-CoA synthase;3-oxo-icosatrienoyl-CoA synthase
   (5Z,8Z,11Z,14Z,17Z)-icosapentaenoyl-CoA + malonyl-CoA + H+ → CO2 + CoA + (5Z,8Z,11Z,14Z,17Z)-3-oxodocosapentaenoyl-CoA  (system)
   Genes: EGW05073.1 or EGW07637.1

414. 3-oxo-arachidoyl-CoA synthase;3-oxoicosanoyl-CoA synthase, EC 2.3.1.199
   malonyl-CoA + H+ + stearoyl-CoA → CO2 + CoA + 3-oxoicosanoyl-CoA  (system)
   Genes: EGV92053.1 or EGV98249.1 or EGW08122.1

415. 3-oxoicosanoyl-CoA reductase;3-oxo-arachidoyl-CoA reductase, EC 1.1.1.330
   3-oxoicosanoyl-CoA + NADPH + H+ → (3R)-3-hydroxy-arachidoyl-CoA + NADP+  (system)
   Genes: EGV94125.1 or EGW13114.1
   Evidence: PMID 14004466

416. 3-hydroxy-arachidoyl-CoA dehydratase, EC 4.2.1.134
   (3R)-3-hydroxy-arachidoyl-CoA → trans-arachido-2-enoyl-CoA + H2O  (system)
   Genes: EGV96410.1

417. trans-arachidon-2-enoyl-CoA reductase;trans-arachido-2-enoyl-CoA reductase, EC 1.3.1.93
   trans-arachido-2-enoyl-CoA + NADPH + H+ → arachidoyl-CoA + NADP+  (system)
   Genes: EGW00658.1

418. 3-oxohexacosapentaenoyl-CoA synthase, EC 2.3.1.199
   (6Z,9Z,12Z,15Z,18Z)-tetracosapentaenoyl-CoA + malonyl-CoA + H+ → CO2 + CoA + (8Z,11Z,14Z,17Z,20Z)-3-oxohexacosapentaenoyl-CoA  (system)
   Genes: EGV95048.1

419. 3-oxodotriacontanoyl-CoA synthase, EC 2.3.1.199
   triacontanoyl-CoA + malonyl-CoA + H+ → CO2 + CoA + 3-oxodotriacontanoyl-CoA  (system)
   Genes: EGV95048.1

420. 3-oxodotriacontanoyl-CoA reductase, EC 1.1.1.330
   3-oxodotriacontanoyl-CoA + NADPH + H+ → (3R)-3-hydroxydotriacontanoyl-CoA + NADP+  (system)
   Genes: EGV94125.1 or EGW13114.1
   Evidence: PMID 14004466

421. 3-oxohexatriacontanoyl-CoA synthase, EC 2.3.1.199
   tetratriacontanoyl-CoA + malonyl-CoA + H+ → CO2 + CoA + 3-oxohexatriacontanoyl-CoA  (system)
   Genes: EGV95048.1

422. 3-oxohexatriacontanoyl-CoA reductase, EC 1.1.1.330
   3-oxohexatriacontanoyl-CoA + NADPH + H+ → (3R)-3-hydroxyhexatriacontanoyl-CoA + NADP+  (system)
   Genes: EGV94125.1 or EGW13114.1
   Evidence: PMID 14004466

423. 3-oxooctacosanoyl-CoA synthase, EC 2.3.1.199
   cerotoyl-CoA + malonyl-CoA + H+ → CO2 + CoA + 3-oxooctacosanoyl-CoA  (system)
   Genes: EGV95048.1

424. 3-oxooctacosanoyl-CoA reductase, EC 1.1.1.330
   3-oxooctacosanoyl-CoA + NADPH + H+ → (3R)-3-hydroxyoctacosanoyl-CoA + NADP+  (system)
   Genes: EGV94125.1 or EGW13114.1
   Evidence: PMID 14004466

425. 3-oxodecanoyl-[acyl-carrier-protein] synthase, EC 2.3.1.41
   malonyl-CoA + Octanoyl-ACPs + H+ → 3-oxo-decanoyl-ACPs + CO2 + CoA  (system)
   Genes: EGV92261.1

426. 3-oxodecanoyl-[acyl-carrier protein] reductase;(R)-3-hydroxydecanoyl-[acp] reductase;(R)-3-hydroxydecanoyl-[acyl-carrier-protein]:NADP+ oxidoreductase, EC 1.1.1.100
   3-oxo-decanoyl-ACPs + NADPH + H+ → Beta-hydroxydecanoyl-ACPs + NADP+  (system)
   Genes: EGW01375.1 or EGW09098.1

427. C35-phenolphthiodiolenone synthase, EC 2.3.1.292
   17-4-hydroxyphenylheptadecanoyl-PpsAE + 2 (S)-methylmalonyl-CoA + 3 malonyl-CoA + 5 NADPH + 10 H+ → 5 CO2 + 5 CoA + 5 NADP+ + 2 H2O + phenolcarboxyphthiodiolenone-PpsAE-PKS  (system)
   Genes: EGV91877.1

428. 3-oxo-tetracosapentaenoyl-CoA synthase
   (7Z,10Z,13Z,16Z,19Z)-docosapentaenoyl-CoA + malonyl-CoA + H+ → CO2 + CoA + (9Z,12Z,15Z,18Z,21Z)-3-oxotetracosapentaenoyl-CoA  (system)
   Genes: EGW05073.1

429. C37-phenolphthiodiolenone synthase, EC 2.3.1.292
   19-4-hydroxyphenyl-nonadecanoyl-PpsAE + 2 (S)-methylmalonyl-CoA + 3 malonyl-CoA + 5 NADPH + 10 H+ → C37-phenolcarboxyphthiodiolenone-PpsAE + 5 CO2 + 5 CoA + 5 NADP+ + 2 H2O  (system)
   Genes: EGV91877.1

430. 3-oxododecanoyl-[acyl-carrier-protein] synthase, EC 2.3.1.41
   Decanoyl-ACPs + malonyl-CoA + H+ → 3-oxo-dodecanoyl-ACPs + CO2 + CoA  (system)
   Genes: EGV92261.1

431. (R)-3-hydroxydodecanoyl-[acp] reductase;(R)-3-hydroxydodecanoyl-[acyl-carrier-protein]:NADP+ oxidoreductase;3-oxododecanoyl-[acyl-carrier protein] reductase, EC 1.1.1.100
   3-oxo-dodecanoyl-ACPs + NADPH + H+ → NADP+ + R-3-hydroxydodecanoyl-ACPs  (system)
   Genes: EGW01375.1 or EGW09098.1

432. C33-phthiodiolenone synthase, EC 2.3.1.292
   Behenoyl-PpsAE + 2 (S)-methylmalonyl-CoA + 3 malonyl-CoA + 5 NADPH + 10 H+ → C34-carboxyphthiodiolenone-PpsAE + 5 CO2 + 5 CoA + 5 NADP+ + 2 H2O  (system)
   Genes: EGV91877.1

433. 3-oxohexanoyl-[acyl-carrier-protein] synthase, EC 2.3.1.41
   Butanoyl-ACPs + malonyl-CoA + H+ → 3-oxo-hexanoyl-ACPs + CO2 + CoA  (system)
   Genes: EGV92261.1

434. 3-oxotehexanoyl-[acyl-carrier protein] reductase;(R)-3-hydroxyhexanoyl-[acp] reductase;(R)-3-hydroxyhexanoyl-[acyl-carrier-protein]:NADP+ oxidoreductase, EC 1.1.1.100
   3-oxo-hexanoyl-ACPs + NADPH + H+ → NADP+ + R-3-hydroxyhexanoyl-ACPs  (system)
   Genes: EGW01375.1 or EGW09098.1

435. phthiodiolenone synthase, EC 2.3.1.292
   2 (S)-methylmalonyl-CoA + Long-Chain-acyl-PpsAE + 3 malonyl-CoA + 5 NADPH + 10 H+ → 5 CO2 + 5 CoA + Carboxyphthiodiolenone-PpsAE + 5 NADP+ + 2 H2O  (system)
   Genes: EGV91877.1

436. 3-oxotetradecanoyl-[acyl-carrier-protein] synthase, EC 2.3.1.41
   Dodecanoyl-ACPs + malonyl-CoA + H+ → 3-oxo-myristoyl-ACPs + CO2 + CoA  (system)
   Genes: EGV92261.1

437. (R)-3-hydroxymyristoyl-[acp] reductase;(R)-3-hydroxymyristoyl-[acyl-carrier-protein]:NADP+ oxidoreductase;3-oxotetradecanoyl-[acyl-carrier protein] reductase, EC 1.1.1.100
   3-oxo-myristoyl-ACPs + NADPH + H+ → NADP+ + R-3-hydroxymyristoyl-ACPs  (system)
   Genes: EGW01375.1 or EGW09098.1

438. C31-phthiodiolenone synthase, EC 2.3.1.292
   Arachidoyl-PpsAE + 2 (S)-methylmalonyl-CoA + 3 malonyl-CoA + 5 NADPH + 10 H+ → C32-carboxyphthiodiolenone-PpsAE + 5 CO2 + 5 CoA + 5 NADP+ + 2 H2O  (system)
   Genes: EGV91877.1

439. acetoacetyl-[acp] synthase, EC 2.3.1.86, 2.3.1.85
   Acetyl-TYPE-I-FAS-ACP + malonyl-CoA + H+ → Acetoacetyl-TYPE-I-FAS-ACP + CO2 + CoA  (system)
   Genes: EGW06286.1

440. 3-oxo adrenoyl-CoA synthase;3-oxoadrenoyl-CoA synthase;3-oxo-adrenoyl-CoA synthase
   arachidonoyl-CoA + malonyl-CoA + H+ → CO2 + CoA + (7Z,10Z,13Z,16Z)-3-oxodocosatetraenoyl-CoA  (system)
   Genes: EGV92053.1 or EGW05073.1 or EGW07637.1 or EGW08122.1

441. 3-oxodocosatetraenoyl-CoA reductase, EC 1.1.1.330
   (7Z,10Z,13Z,16Z)-3-oxodocosatetraenoyl-CoA + NADPH + H+ → (3R,7Z,10Z,13Z,16Z)-3-hydroxydocosatetraenoyl-CoA + NADP+  (system)
   Genes: EGV94125.1 or EGW13114.1
   Evidence: PMID 14004466

442. myristoyl-elongase
   malonyl-CoA + H+ + myristoyl-CoA → 3-oxopalmitoyl-CoA + CO2 + CoA  (system)
   Genes: EGW10410.1

443. 3-oxo-icosatrienoyl-CoA synthase;(11Z,14Z,17Z)-3-oxoicosatrienoyl-CoA synthase, EC 2.3.1.199
   alpha-linolenoyl-CoA + malonyl-CoA + H+ → CO2 + CoA + (11Z,14Z,17Z)-3-oxoicosatrienoyl-CoA  (system)
   Genes: EGV92053.1 or EGW07637.1 or EGW08122.1

444. 2-methylbutanoate polyketide synthase, EC 2.3.1.244
   Holo-LovF + 2 malonyl-CoA + 2 NADPH + 3 H+ + S-adenosyl-L-methionine → 2-methylbutanoyl-LovF + S-adenosyl-L-homocysteine + 2 CO2 + 2 CoA + 2 NADP+ + H2O  (system)
   Genes: EGV91768.1
   Rhea 42853

445. (17Z)-3-oxohexacosenoyl-CoA synthase, EC 2.3.1.199
   (15Z)-tetracosenoyl-CoA + malonyl-CoA + H+ → CO2 + CoA + (17Z)-3-oxohexacosenoyl-CoA  (system)
   Genes: EGV95048.1

446. biotin carboxylase, EC 6.3.4.14
   ATP + hydrogencarbonate + biotin-L-lysine-in-BCCP-dimers → ADP + H+ + phosphate + carboxybiotin-L-lysine-in-BCCP-dimers  (system)
   Genes: EGV94920.1 or EGV97372.1 or EGW10621.1
   Rhea 13502; KEGG R04385

447. N-terminal valine Nalpha-acetyltransferase, EC 2.3.1.255
   acetyl-CoA + N-terminal-L-valine → CoA + N-Ac-N-terminal-L-valine + H+  (system)
   Genes: EGV92089.1 or EGV98965.1 or EGW07011.1 or EGW09131.1 or EGW09132.1 or EGW09134.1 or EGW10743.1
   Rhea 50509

448. N-terminal methionine Nalpha-acetyltransferase, EC 2.3.1.256
   acetyl-CoA + L-methionyl-L-tryptophanyl-Protein → CoA + N-Ac-L-methionyl-L-tryptophanyl-Protein + H+  (system)
   Genes: EGW03540.1 or EGW07488.1 or EGW11208.1
   Rhea 50561

449. [histone 4] N-terminal L-serine Nalpha-acetyltransferase, EC 2.3.1.257
   acetyl-CoA + N-terminal-L-Serine-Histone-H4 → CoA + N-terminal-N-Ac-L-Serine-Histone-4 + H+  (system)
   Genes: EGW02841.1

450. N-terminal serine Nalpha-acetyltransferase, EC 2.3.1.255
   acetyl-CoA + N-terminal-L-Serine → CoA + N-terminal-N-Ac-L-Serine + H+  (system)
   Genes: EGV92089.1 or EGV98965.1 or EGW07011.1 or EGW09131.1 or EGW09132.1 or EGW09134.1 or EGW10743.1
   Rhea 50505

451. N-terminal alanine Nalpha-acetyltransferase, EC 2.3.1.255
   acetyl-CoA + N-terminal-L-alanine → CoA + N-terminal-N-Ac-L-alanine + H+  (system)
   Genes: EGV92089.1 or EGV98965.1 or EGW07011.1 or EGW09131.1 or EGW09132.1 or EGW09134.1 or EGW10743.1
   Rhea 50501

452. carnitine O-acetyltransferase, EC 2.3.1.7
   acetyl-CoA + L-carnitine ⇌ CoA + O-acetyl-L-carnitine  (system)
   Genes: EGW07210.1 or EGW13793.1
   Rhea 21139; KEGG R02396

453. N-terminal L-methionine Nalpha-acetyltransferase, EC 2.3.1.258
   acetyl-CoA + L-methionyl-L-seryl-Protein → CoA + N-Ac-L-methionyl-L-seryl-Protein + H+  (system)
   Genes: EGW03439.1
   Rhea 50569

454. N-terminal methionine Nalpha-acetyltransferase;N-terminal L-methionine Nalpha-acetyltransferase, EC 2.3.1.256, 2.3.1.258
   acetyl-CoA + L-methionyl-L-leucyl-Protein → CoA + N-Ac-L-methionyl-L-leucyl-Protein + H+  (system)
   Genes: EGW03439.1 or EGW03540.1 or EGW07488.1 or EGW11208.1
   Rhea 50521

455. N-terminal methionine Nalpha-acetyltransferase, EC 2.3.1.254
   acetyl-CoA + L-methionyl-L-glutaminyl-Protein → CoA + N-Ac-L-methionyl-L-glutaminyl-Protein + H+  (system)
   Genes: EGV95390.1 or EGW07425.1
   Rhea 50493

456. Nalpha-acetyl-L-methionine-peptidase, EC 3.4.19.1
   N-Ac-L-methionyl-L-glutaminyl-Protein + H2O → N-acetyl-L-methionine + L-Glutaminyl-Peptides  (system)
   Genes: EGW08934.1

457. N-terminal L-methionine Nalpha-acetyltransferase, EC 2.3.1.258
   acetyl-CoA + L-methionyl-L-lysyl-Protein → CoA + N-Ac-L-methionyl-L-lysyl-Protein + H+  (system)
   Genes: EGW03439.1
   Rhea 50581

458. 2-acetamido-4-O-(2-amino-2-deoxy-beta-D-glucopyranosyl)-2-deoxy-D-glucose exo-beta-D-glucosaminidase
   beta-D-glucosaminyl-(1rarr4)-N-acetyl-D-glucosamine + H2O → GLUCOSAMINE + N-acetyl-D-glucosamine  (system)
   Genes: EGV92945.1 or EGV92946.1 or EGW04708.1 or EGW07412.1
   Evidence: PMID 12923090

459. N-acetyllactosamine synthase, EC 2.4.1.90
   UDP-alpha-D-galactose + N-acetyl-D-glucosamine → beta-D-galactosyl-(1rarr4)-N-acetyl-D-glucosamine + H+ + UDP  (system)
   Genes: EGW08108.1 or EGW08561.1
   Rhea 17745; KEGG R01205

460. (S)-ethylmalonyl-coA decarboxylase, EC 4.1.1.94
   (2S)-ethylmalonyl-CoA + H+ → butanoyl-CoA + CO2  (system)
   Genes: EGW02092.1
   Rhea 32134; KEGG R09958

461. 2,3-bisphosphoglycerate 3-phosphatase, EC 3.1.3.80
   2,3-diphospho-D-glycerate + H2O → 2-phospho-D-glycerate + phosphate  (system)
   Genes: EGW01190.1
   Rhea 27382

462. 2,3-bisphosphoglycerate-dependent phosphoglycerate mutase, EC 5.4.2.11
   2-phospho-D-glycerate ⇌ 3-phospho-D-glycerate  (system)
   Genes: EGV93474.1 or EGV98404.1 or EGV99282.1 or EGW08619.1 or EGW14054.1

463. [heparan sulfate]-beta-D-glucuronate-2-O-sulfotransferase
   Heparan-sulfate-D-glucuronate + 3'-phosphoadenylyl-sulfate → adenosine 3',5'-bisphosphate + Heparan-sulfate-GlcA2S + H+  (system)
   Genes: EGW14068.1

464. stearoyl-CoA:cholesterol O-acyltransferase, EC 2.3.1.26
   cholesterol + stearoyl-CoA → CoA + cholesteryl stearate  (system)
   Genes: EGV96019.1

465. alpha-amyrin 28-monooxygenase, EC 1.14.14.126
   alpha-amyrin + 3 oxygen + 3 Red-NADPH-Hemoprotein-Reductases → ursolate + 3 Ox-NADPH-Hemoprotein-Reductases + H+ + 4 H2O  (system)
   Genes: EGV98674.1
   Evidence: PMID 22039103

466. IDP phosphatase;inosine diphosphate phosphatase, EC 3.6.1.64
   IDP + H2O → IMP + H+ + phosphate  (system)
   Genes: EGW05585.1 or EGW05656.1
   Evidence: PMID 20385596
   Rhea 35208

467. keratan galactose-6-sulfatase, EC 3.1.6.4
   Keratan-Gal-6S + H2O → Keratan-galactose + H+ + sulfate  (system)
   Genes: EGV94073.1 or EGW09274.1 or EGW09940.1 or EGW14540.1

468. heme oxygenase, EC 1.14.14.18
   3 oxygen + protoheme + 2 H+ + 3 Red-NADPH-Hemoprotein-Reductases → (Z,Z)-biliverdin-IX alpha + carbon monoxide + Fe2+ + 3 Ox-NADPH-Hemoprotein-Reductases + 3 H2O  (system)
   Genes: EGW03571.1 or EGW05454.1 or EGW05595.1
   Rhea 21765; KEGG R00311

469. Fe2+:H+ symporter
   ⇌ Fe2+ + H+  (system)
   Genes: EGW10510.1 or EGW11891.1

470. L-4-hydroxyglutamate semialdehyde dehydrogenase
   L-4-hydroxyglutamate semialdehyde + NAD+ + H2O → erythro-4-hydroxy-L-glutamate + NADH + 2 H+  (system)
   Genes: EGW05858.1
   Evidence: PMID 22516612

471. arginyl-tRNA--protein transferase, EC 2.3.2.8
   Charged-ARG-tRNAs + N-terminal-L-cysteine-sulfonate → ARG-tRNAs + L-arginyl-3-sulfo-L-alaninyl-Peptides + H+  (system)
   Genes: EGW11696.1

472. GDP-D-glucose phosphorylase, EC 2.7.7.78
   GDP-alpha-D-glucose + phosphate ⇌ GDP + alpha-D-glucopyranose 1-phosphate + H+  (system)
   Genes: EGW06016.1
   Evidence: PMID 21507950
   Rhea 30390; KEGG R09752

473. menadiol geranylgeranyltransferase
   geranylgeranyl diphosphate + menadiol → menaquinol-4 + diphosphate  (system)
   Genes: EGW12896.1

474. methionine aminopeptidase, EC 3.4.11.18
   L-methionyl-L-cysteinyl-Protein + H2O → L-methionine + N-terminal-L-cysteine  (system)
   Genes: EGV95672.1 or EGW08391.1 or EGW12440.1 or EGW15289.1

475. serine endoprotease
   General-Protein-Substrates + H2O → 2 H+ + 2 Peptides-holder  (system)
   Genes: EGV94680.1

476. hydroperoxylinolenate reductase
   13(S)-HPOTE + NADPH + H+ → 13(S)-HOT + NADP+ + H2O  (system)
   Genes: EGV97942.1 or EGW09815.1
   Evidence: PMID 11418106